AGORA2 Salmonella enterica subsp enterica serovar Newport str CVM 19536: genome-scale metabolic model of Salmonella enterica subsp enterica serovar Newport str CVM 19536 (version 2.01)
AGORA2 reconstructs the metabolism of human-associated microbes: drafts from KBase/ModelSEED refined with the DEMETER pipeline (Heinken et al. 2023, PMID 36658342).

The model has 2373 reactions, 2144 metabolites and 1441 genes. Metabolites by compartment: cytosol 1726, extracellular space 209, periplasm 209.

Subsystems (reactions, genes):
- Transport, periplasmatic: 437, 0
- Exchange/demand reaction: 227, 110
- Glycerophospholipid metabolism: 203, 67
- Fatty acid synthesis: 131, 11
- Nucleotide interconversion: 84, 70
- Xenobiotics metabolism: 48, 41
- Arginine and proline metabolism: 46, 68
- Glycolysis/gluconeogenesis: 38, 61
- Cell wall biosynthesis: 38, 40
- Vitamin B12 metabolism: 35, 29
- Valine, leucine, and isoleucine metabolism: 34, 40
- Pyruvate metabolism: 34, 65
- Reactions with no subsystem: 34, 24
- Pentose phosphate pathway: 32, 51
- Pentose and glucuronate interconversions: 31, 52
- Lipopolysaccharide biosynthesis: 30, 32
- Methionine and cysteine metabolism: 29, 38
- Fructose and mannose metabolism: 29, 59
- Folate metabolism: 26, 27
- Ubiquinone and other terpenoid-quinone biosynthesis: 24, 19
- Starch and sucrose metabolism: 24, 27
- Citric acid cycle: 23, 42
- Pyrimidine synthesis: 23, 21
- Tyrosine metabolism: 22, 31
- Lysine metabolism: 22, 28
- Glycine, serine, alanine, and threonine metabolism: 22, 37
- Flavonoid, isoflavonoid, and polyphenol metabolism: 22, 21
- Fatty acid oxidation: 21, 19
- Phenylalanine metabolism: 21, 30
- Aminosugar metabolism: 20, 34
- Biotin metabolism: 19, 13
- NAD metabolism: 19, 30
- Histidine metabolism: 19, 25
- Terpenoid backbone biosynthesis: 19, 18
- Peptide metabolism: 18, 8
- Purine catabolism: 17, 23
- Miscellaneous: 17, 29
- Propanoate metabolism: 16, 37
- Pyrimidine catabolism: 16, 20
- Tryptophan metabolism: 16, 27
- Vitamin B6 metabolism: 15, 22
- Vitamin B2 metabolism: 15, 18
- Thiamine metabolism: 14, 21
- CoA synthesis: 13, 12
- Glyoxylate and dicarboxylate metabolism: 13, 36
- Glutathione metabolism: 13, 23
- Glutamate metabolism: 13, 19
- Sulfur metabolism: 13, 21
- Purine synthesis: 13, 14
- Butanoate metabolism: 12, 12
- Drug metabolism: 12, 3
- Alanine and aspartate metabolism: 12, 20
- Galactose metabolism: 12, 19
- Inositol phosphate metabolism: 12, 13
- Beta-alanine metabolism: 9, 17
- Ascorbate and aldarate metabolism: 9, 12
- Aminobenzoate degradation: 9, 11
- Heme synthesis: 9, 11
- Urea cycle: 8, 19
- Sphingolipid metabolism: 8, 8
- Others: 8, 12
- N-glycan degradation: 7, 8
- Plant polysaccharide degradation: 6, 4
- Nucleotide sugar metabolism: 6, 13
- Unassigned: 6, 16
- Methane metabolism: 5, 5
- Cholesterol metabolism: 5, 7
- O-glycan degradation: 5, 4
- Naphthalene degradation: 5, 3
- Nucleotide salvage pathway: 4, 6
- Phenylpropanoid biosynthesis: 4, 2
- Steroid metabolism: 4, 6
- Squalene and cholesterol synthesis: 4, 7
- Geraniol degradation: 4, 9
- Nitrogen metabolism: 4, 5
- Vitamin A metabolism: 4, 8
- Zeatin biosynthesis: 3, 3
- Fluorobenzoate degradation: 3, 1
- Tetrahydrobiopterin metabolism: 3, 2
- Primary amine metabolism: 3, 3
- Bile acid metabolism: 3, 2
- Fatty acid biosynthesis: 3, 2
- Taurine and hypotaurine metabolism: 3, 6
- Selenoamino acid metabolism: 3, 4
- ROS detoxification: 3, 7
- Polycyclic aromatic hydrocarbon degradation: 2, 1
- Chlorocyclohexane and chlorobenzene degradation: 2, 1
- Toluene degradation: 2, 3
- Atrazine degradation: 2, 2
- Benzoate degradation: 2, 2
- Oxidative phosphorylation: 2, 4
- Biosynthesis of siderophore group nonribosomal peptides: 2, 3
- Nicotine degradation: 2, 2
- tRNA Charging: 2, 3
- Xylene degradation: 2, 1
- Histone phosphorylation: 2, 5
- Limonene and pinene degradation: 2, 3
- CoA catabolism: 2, 3
- Carbon fixation pathways in prokaryotes: 1, 4
- alpha-Linolenic acid metabolism: 1, 1
- Glycine, serine and threonine metabolism: 1, 1
- Phosphonate and phosphinate metabolism: 1, 1
- Transport, extracellular: 1, 0
- C5-branched dibasic acid metabolism: 1, 2
- Inorganic ion metabolism: 1, 1
- Arachidonic acid metabolism: 1, 2
- Alkaloid synthesis: 1, 1
- Chloroalkane and chloroalkene degradation: 1, 1
- D-Arginine and D-ornithine metabolism: 1, 2
- Oxalate metabolism: 1, 2
- Cyanoamino acid metabolism: 1, 3
- Aminophosphonate metabolism: 1, 2
- Lipoate metabolism: 1, 2
- Phosphatidylinositol phosphate metabolism: 1, 1
- Carbon fixation in photosynthetic organisms: 1, 1
- Isoquinoline alkaloid biosynthesis: 1, 1
- Bile acid synthesis: 1, 5